SRR9205921.asm1 (Gibbons-Lab/2021_microbiome_course_data): Transport
Organism: an organism or community that the file does not name
151 reactions and 89 genes.
The model file names no subsystems; reactions are grouped by the subsystem or pathway that their identifiers have in BiGG, VMH, KEGG or MetaCyc, so a group may be only a fragment of its pathway.

- 3 AMP [extracellular space] + H+ [extracellular space] => 3 AMP [cytosol] + H+ [cytosol]. 3  AMP transport inout via proton symport, no gene assigned.
- 3 CMP [extracellular space] + H+ [extracellular space] => 3 CMP [cytosol] + H+ [cytosol]. 3  CMP transport in via proton symport, no gene assigned.
- 3 methylbutanoic acid [cytosol] + H+ [cytosol] <=> 3 methylbutanoic acid [extracellular space] + H+ [extracellular space]. 3 methylbutanoic acid transport H symport, no gene assigned.
- 3 UMP [extracellular space] + H+ [extracellular space] => 3 UMP [cytosol] + H+ [cytosol]. 3  UMP transport in via proton symport, no gene assigned.
- 4-Hydroxy-benzyl alcohol [extracellular space] <=> 4-Hydroxy-benzyl alcohol [cytosol]. MNXR68734, no gene assigned.
- Trans 4 Hydroxy L proline [extracellular space] <=> Trans 4 Hydroxy L proline [cytosol]. Trans-4-Hydroxy-L-proline transport (transport mechanism unknown - evidence from biolog data), no gene assigned.
- 5-Dehydro-D-gluconate [extracellular space] <=> 5-Dehydro-D-gluconate [cytosol]. 5-Dehydro-D-gluconate transport (transport mechanism unknown - evidence from biolog data), no gene assigned.
- 5-Methylthio-D-ribose [extracellular space] + H+ [extracellular space] => 5-Methylthio-D-ribose [cytosol] + H+ [cytosol]. 5 Methylthio D ribose transport inout via proton symport, no gene assigned.
- L Arabinitol [extracellular space] <=> L Arabinitol [cytosol]. L arabinitol transport via passive diffusion, no gene assigned.
- Ala-Gln [extracellular space] + ATP [cytosol] + H2O [cytosol] => ADP [cytosol] + Ala-Gln [cytosol] + H+ [cytosol] + Phosphate [cytosol]. Dipeptide transport via ABC system ala-gln, encoded by k141_44_36.
- L-alanylglycine [extracellular space] + ATP [cytosol] + H2O [cytosol] => ADP [cytosol] + L-alanylglycine [cytosol] + H+ [cytosol] + Phosphate [cytosol]. Dipeptide transport via ABC system ala-gly, encoded by k141_44_36.
- Ala-His [extracellular space] + ATP [cytosol] + H2O [cytosol] => ADP [cytosol] + Ala-His [cytosol] + H+ [cytosol] + Phosphate [cytosol]. Dipeptide transport via ABC system ala-his, encoded by k141_44_36.
- Ala-Leu [extracellular space] + ATP [cytosol] + H2O [cytosol] => ADP [cytosol] + Ala-Leu [cytosol] + H+ [cytosol] + Phosphate [cytosol]. Dipeptide transport via ABC system ala-leu, encoded by k141_44_36.
- Ala-L-Thr-L [extracellular space] + ATP [cytosol] + H2O [cytosol] => ADP [cytosol] + Ala-L-Thr-L [cytosol] + H+ [cytosol] + Phosphate [cytosol]. Dipeptide transport via ABC system ala-thr, encoded by k141_44_36.
- L-Alanine [extracellular space] + ATP [cytosol] + H2O [cytosol] => ADP [cytosol] + L-Alanine [cytosol] + H+ [cytosol] + Phosphate [cytosol]. L-alanine transport via ABC system, encoded by k141_27_75 or k141_47_13 or k141_72_59 or k141_87_43.
- L-Arabinose [extracellular space] + H+ [extracellular space] => L-Arabinose [cytosol] + H+ [cytosol]. L-arabinose transport via proton symport, encoded by k141_64_10 or k141_65_60.
- L-Aspartate [extracellular space] + ATP [cytosol] + H2O [cytosol] => ADP [cytosol] + L-Aspartate [cytosol] + H+ [cytosol] + Phosphate [cytosol]. L-aspartate transport via ABC system (EC 3.6.3.21), encoded by k141_27_75 or k141_47_13 or k141_72_59 or k141_87_45.
- L-Aspartate [extracellular space] + H+ [extracellular space] => L-Aspartate [cytosol] + H+ [cytosol]. L aspartate reversible transport via proton symport, encoded by k141_76_10.
- ATP [cytosol] + Biotin [extracellular space] + H2O [cytosol] => ADP [cytosol] + Biotin [cytosol] + H+ [cytosol] + Phosphate [cytosol]. Biotin ABC transporter, encoded by k141_9_52.
- ATP [cytosol] + Calcium [cytosol] + H2O [cytosol] => ADP [cytosol] + Calcium [extracellular space] + H+ [cytosol] + Phosphate [cytosol]. Calcium efflux  via ABC system (EC 3.6.3.8), encoded by k141_75_63.
- ATP [cytosol] + Cadmium [cytosol] + H2O [cytosol] => ADP [cytosol] + Cadmium [extracellular space] + H+ [cytosol] + Phosphate [cytosol]. Cadmium transport out via ABC system (EC 3.6.3.3, 3.6.3.46), encoded by k141_124_44 or k141_77_64.
- ATP [cytosol] + Choline [extracellular space] + H2O [cytosol] => ADP [cytosol] + Choline [cytosol] + H+ [cytosol] + Phosphate [cytosol]. Choline transport via ABC system, encoded by k141_27_108 or k141_55_117.
- ATP [cytosol] + Choline sulfate [extracellular space] + H2O [cytosol] => ADP [cytosol] + Choline sulfate [cytosol] + H+ [cytosol] + Phosphate [cytosol]. Choline sulfate transport in via ABC system, encoded by k141_27_108.
- ATP [cytosol] + L-Cysteine [extracellular space] + H2O [cytosol] => ADP [cytosol] + L-Cysteine [cytosol] + H+ [cytosol] + Phosphate [cytosol]. L-cysteine transport via ABC system (EC 3.6.3.21), encoded by k141_27_75 or k141_47_13 or k141_72_59.
- Chloride [extracellular space] <=> Chloride [cytosol]. Major Facilitator(MFS) TCDB:2.A.1.14.6, encoded by k141_118_55.
- D-Alanine [extracellular space] + H+ [extracellular space] => D-Alanine [cytosol] + H+ [cytosol]. D-alanine transport via proton symport, encoded by k141_105_57.
- Dodecanoate (n-C12:0) [periplasm] + H+ [periplasm] => Dodecanoate (n-C12:0) [cytosol] + H+ [cytosol]. Dodecanoate transport via proton symport, no gene assigned.
- Ala L asp L [extracellular space] + ATP [cytosol] + H2O [cytosol] => ADP [cytosol] + Ala L asp L [cytosol] + H+ [cytosol] + Phosphate [cytosol]. Dipeptide transport via ABC system  ala asp, encoded by k141_44_36.
- ATP [cytosol] + Gly glu L [extracellular space] + H2O [cytosol] => ADP [cytosol] + Gly glu L [cytosol] + H+ [cytosol] + Phosphate [cytosol]. Dipeptide transport via ABC system  gly glu, encoded by k141_44_36.
- ATP [cytosol] + H2O [cytosol] + Met L ala L C8H16N2O3S [extracellular space] => ADP [cytosol] + H+ [cytosol] + Met L ala L C8H16N2O3S [cytosol] + Phosphate [cytosol]. Dipeptide transport via ABC system  met ala, encoded by k141_44_36.
- ATP [cytosol] + Gly asp L [extracellular space] + H2O [cytosol] => ADP [cytosol] + Gly asp L [cytosol] + H+ [cytosol] + Phosphate [cytosol]. Dipeptide transport via ABC system  gly asp, encoded by k141_44_36.
- ATP [cytosol] + Gly pro L C7H12N2O3 [extracellular space] + H2O [cytosol] => ADP [cytosol] + Gly pro L C7H12N2O3 [cytosol] + H+ [cytosol] + Phosphate [cytosol]. Dipeptide transport via ABC system  gly pro L, encoded by k141_44_36.
- ATP [cytosol] + Cys Gly [extracellular space] + H2O [cytosol] => ADP [cytosol] + Cys Gly [cytosol] + H+ [cytosol] + Phosphate [cytosol]. Dipeptide transport via ABC system  cgly, encoded by k141_44_36.
- Ala L glu L [extracellular space] + ATP [cytosol] + H2O [cytosol] => ADP [cytosol] + Ala L glu L [cytosol] + H+ [cytosol] + Phosphate [cytosol]. Dipeptide transport via ABC system  ala glu, encoded by k141_44_36.
- ATP [cytosol] + Gly asn L [extracellular space] + H2O [cytosol] => ADP [cytosol] + Gly asn L [cytosol] + H+ [cytosol] + Phosphate [cytosol]. Dipeptide transport via ABC system  gly asn, encoded by k141_44_36.
- 5'-deoxyribose [cytosol] => 5'-deoxyribose [extracellular space]. 5-Deoxy-D-ribose transport by diffusion, no gene assigned.
- H+ [extracellular space] + D-Serine [extracellular space] => H+ [cytosol] + D-Serine [cytosol]. D-serine transport via proton symport, encoded by k141_105_57.
- ATP [cytosol] + Fe2+ [extracellular space] + H2O [cytosol] => ADP [cytosol] + Fe2+ [cytosol] + H+ [cytosol] + Phosphate [cytosol]. Iron (II) transport via ABC system, encoded by k141_129_35 or k141_76_33 or k141_77_86 or (k141_129_34 and k141_76_33).
- ATP [cytosol] + Fe(III)dicitrate [extracellular space] + H2O [cytosol] => ADP [cytosol] + 2 Citrate [cytosol] + Iron (Fe3+) [cytosol] + H+ [cytosol] + Phosphate [cytosol]. Iron transport from ferric-dicitrate via ABC system, encoded by k141_129_34.
- ATP [cytosol] + Iron (Fe3+) [extracellular space] + H2O [cytosol] => ADP [cytosol] + Iron (Fe3+) [cytosol] + H+ [cytosol] + Phosphate [cytosol]. Iron (III) transport via ABC system (EC 3.6.3.30), encoded by k141_105_219 or k141_129_34 or k141_129_35 or k141_76_33 or k141_92_30 or (k141_105_219 and k141_129_34) or (k141_129_34 and k141_76_33).
- ATP [cytosol] + 2 Citrate [extracellular space] + Iron (Fe3+) [extracellular space] + H2O [cytosol] => ADP [cytosol] + 2 Citrate [cytosol] + Iron (Fe3+) [cytosol] + H+ [cytosol] + Phosphate [cytosol]. Iron  III  dicitrate transport via ABC system, encoded by k141_106_1 or k141_129_35 or k141_65_34 or (k141_129_35 and k141_76_34) or (k141_65_34 and k141_76_34) or (k141_69_28 and k141_76_34).
- D-Fructose [periplasm] + H+ [periplasm] => D-Fructose [cytosol] + H+ [cytosol]. D-fructose transport in via proton symport (periplasm), encoded by k141_27_178.
- Fumarate [extracellular space] + H+ [extracellular space] => Fumarate [cytosol] + H+ [cytosol]. Fumarate reversible transport via symport, encoded by k141_76_10.
- D-Galacturonate [extracellular space] + H+ [extracellular space] => D-Galacturonate [cytosol] + H+ [cytosol]. D-galacturonate transport via proton symport, reversible, encoded by k141_138_11.
- D-Galactose [extracellular space] + Phosphoenolpyruvate [cytosol] <=> D-Galactose 6-phosphate [cytosol] + Pyruvate [cytosol]. Galactose transport via PTS, no gene assigned.
- D-Galactose [extracellular space] + H+ [extracellular space] => D-Galactose [cytosol] + H+ [cytosol]. D galactose transport in via proton symport, encoded by k141_2_45 or k141_47_43 or k141_64_18 or k141_65_60 or k141_69_235.
- D-Glucuronate [extracellular space] + H+ [extracellular space] => D-Glucuronate [cytosol] + H+ [cytosol]. D-glucuronate transport via proton symport, reversible, encoded by k141_138_11.
- ATP [cytosol] + L-Glutamine [extracellular space] + H2O [cytosol] => ADP [cytosol] + L-Glutamine [cytosol] + H+ [cytosol] + Phosphate [cytosol]. L-glutamine transport via ABC system (EC 3.6.3.21), encoded by k141_131_5 or k141_27_75 or k141_47_13 or k141_55_117 or k141_72_14 or k141_72_59 or k141_87_45.
- ATP [cytosol] + Beta-1,3/1,4-glucan (Barley, n=6, Glc beta1->3,4 Glc) [extracellular space] + H2O [cytosol] => ADP [cytosol] + Beta-1,3/1,4-glucan (Barley, n=6, Glc beta1->3,4 Glc) [cytosol] + H+ [cytosol] + Phosphate [cytosol]. Glucan transport via ATP transporter, encoded by k141_124_62.
- ATP [cytosol] + Beta-1,3/1,4-glucan (Barley, n=4, Glc beta1->3,4 Glc) [extracellular space] + H2O [cytosol] => ADP [cytosol] + Beta-1,3/1,4-glucan (Barley, n=4, Glc beta1->3,4 Glc) [cytosol] + H+ [cytosol] + Phosphate [cytosol]. Glucan transport via ATP transporter, encoded by k141_124_62.
- ATP [cytosol] + L-Glutamate [extracellular space] + H2O [cytosol] => ADP [cytosol] + L-Glutamate [cytosol] + H+ [cytosol] + Phosphate [cytosol]. L-glutamate transport via ABC system (EC 3.6.3.21), encoded by k141_27_75 or k141_47_13 or k141_72_14 or k141_72_59 or k141_87_45.
- L-Glutamate [extracellular space] + H+ [extracellular space] => L-Glutamate [cytosol] + H+ [cytosol]. L glutamate transport via proton symport  reversible, encoded by k141_76_10.
- L-Glutamate [extracellular space] + Sodium [extracellular space] => L-Glutamate [cytosol] + Sodium [cytosol]. Na+/glutamate symport, encoded by k141_76_10.
- Glycerol 3-phosphate [extracellular space] + H+ [extracellular space] => Glycerol 3-phosphate [cytosol] + H+ [cytosol]. Glycerol 3 phosphate transport in via proton symport, encoded by k141_66_13.
- ATP [cytosol] + Glycine betaine [extracellular space] + H2O [cytosol] => ADP [cytosol] + Glycine betaine [cytosol] + H+ [cytosol] + Phosphate [cytosol]. Glycine betaine transport via ABC system, encoded by k141_27_108 or k141_27_75 or k141_55_117 or k141_87_45.
- Glycerol 3-phosphate [extracellular space] + Phosphate [cytosol] => Glycerol 3-phosphate [cytosol] + Phosphate [extracellular space]. Glycerol-3-phosphate : phosphate antiporter, encoded by k141_66_13 or k141_69_71.
- ATP [cytosol] + Gly-Cys [extracellular space] + H2O [cytosol] => ADP [cytosol] + Gly-Cys [cytosol] + Phosphate [cytosol]. Gly-Cys ABC transporters, encoded by k141_44_36.
- ATP [cytosol] + Gly-Gln [extracellular space] + H2O [cytosol] => ADP [cytosol] + Gly-Gln [cytosol] + H+ [cytosol] + Phosphate [cytosol]. Dipeptide transport via ABC system gly-gln, encoded by k141_44_36.
- ATP [cytosol] + Glycine-glycine-glutamine tripeptide [extracellular space] + H2O [cytosol] => ADP [cytosol] + Glycine-glycine-glutamine tripeptide [cytosol] + H+ [cytosol] + Phosphate [cytosol]. Tripeptide transport, encoded by k141_44_36.
- ATP [cytosol] + Gly-Leu [extracellular space] + H2O [cytosol] => ADP [cytosol] + Gly-Leu [cytosol] + Phosphate [cytosol]. Gly-Leu ABC transporters, encoded by k141_44_36.
- ATP [cytosol] + Gly-Met [extracellular space] + H2O [cytosol] => ADP [cytosol] + Gly-Met [cytosol] + H+ [cytosol] + Phosphate [cytosol]. Dipeptide transport via ABC system gly-met, encoded by k141_44_36.
- ATP [cytosol] + Gly-Phe [extracellular space] + H2O [cytosol] => ADP [cytosol] + Gly-Phe [cytosol] + Phosphate [cytosol]. Gly-Phe ABC transporters, encoded by k141_44_36.
- ATP [cytosol] + Gly-Tyr [extracellular space] + H2O [cytosol] => ADP [cytosol] + Gly-Tyr [cytosol] + Phosphate [cytosol]. Gly-Try ABC transporters, encoded by k141_44_36.
- ATP [cytosol] + Glycine [periplasm] + H2O [cytosol] => ADP [cytosol] + Glycine [cytosol] + H+ [cytosol] + Phosphate [cytosol]. Glycine transport via ABC system, encoded by k141_47_13 or k141_65_34.
- ATP [cytosol] + Reduced glutathione [extracellular space] + H2O [cytosol] => ADP [cytosol] + Reduced glutathione [cytosol] + H+ [cytosol] + Phosphate [cytosol]. Glutathione transport, encoded by k141_47_13.
- Hydrogen sulfide [cytosol] <=> Hydrogen sulfide [extracellular space]. H2s transport (diffusion), spontaneous (no gene).
- ATP [cytosol] + H2O [cytosol] + Bicarbonate [extracellular space] => ADP [cytosol] + H+ [cytosol] + Bicarbonate [cytosol] + Phosphate [cytosol]. Bicarbonate transport via ABC, encoded by k141_88_22.
- ATP [cytosol] + H2O [cytosol] + L-Histidine [extracellular space] => ADP [cytosol] + H+ [cytosol] + L-Histidine [cytosol] + Phosphate [cytosol]. L-histidine transport via ABC system (EC 3.6.3.21), encoded by k141_27_75 or k141_47_13 or k141_72_59 or k141_87_45.
- 4-Amino-5-hydroxymethyl-2-methylpyrimidine [extracellular space] + ATP [cytosol] + H2O [cytosol] => 4-Amino-5-hydroxymethyl-2-methylpyrimidine [cytosol] + ADP [cytosol] + H+ [cytosol] + Phosphate [cytosol]. Hydroxymethl pyrimidine phosphate ABC transport, encoded by k141_79_101.
- Sodium [extracellular space] + Succinate [extracellular space] => Sodium [cytosol] + Succinate [cytosol]. Na+/succinate symporter, encoded by k141_77_90.
- ATP [cytosol] + H2O [cytosol] + L-Isoleucine [extracellular space] => ADP [cytosol] + H+ [cytosol] + L-Isoleucine [cytosol] + Phosphate [cytosol]. L-isoleucine transport via ABC system, encoded by k141_27_75 or k141_47_13 or k141_72_59 or k141_87_43.
- H+ [extracellular space] + L-Isoleucine [extracellular space] => H+ [cytosol] + L-Isoleucine [cytosol]. L isoleucine reversible transport via proton symport, encoded by k141_76_39 and k141_76_40.
- ATP [cytosol] + H2O [cytosol] + Myo-Inositol [extracellular space] => ADP [cytosol] + H+ [cytosol] + Myo-Inositol [cytosol] + Phosphate [cytosol]. Inositol transport in via ABC transport, encoded by k141_79_169.
- H+ [extracellular space] + Myo-Inositol [extracellular space] => H+ [cytosol] + Myo-Inositol [cytosol]. Inositol transport in via proton symport, encoded by k141_65_60 or k141_69_235.
- ATP [cytosol] + H2O [cytosol] + Lactose [extracellular space] => ADP [cytosol] + H+ [cytosol] + Lactose [cytosol] + Phosphate [cytosol]. Lactose transport via ABC system (import), encoded by k141_124_62.
- ATP [cytosol] + H2O [cytosol] + L-Leucine [extracellular space] => ADP [cytosol] + H+ [cytosol] + L-Leucine [cytosol] + Phosphate [cytosol]. L-leucine transport via ABC system, encoded by k141_27_75 or k141_47_13 or k141_72_59 or k141_87_43.
- H+ [extracellular space] + L-Leucine [extracellular space] => H+ [cytosol] + L-Leucine [cytosol]. L leucine reversible transport via proton symport, encoded by k141_76_39 and k141_76_40.
- H+ [extracellular space] + Lipoate [extracellular space] => H+ [cytosol] + Lipoate [cytosol]. Lipoate transport via proton symport, encoded by k141_101_101.
- ATP [cytosol] + H2O [cytosol] + Laminaribiose [extracellular space] => ADP [cytosol] + H+ [cytosol] + Laminaribiose [cytosol] + Phosphate [cytosol]. Laminoribiose transport via ABC-transporter, no gene assigned.
- ATP [cytosol] + H2O [cytosol] + Lysine-glutamine-glycine tripeptide [extracellular space] => ADP [cytosol] + H+ [cytosol] + Lysine-glutamine-glycine tripeptide [cytosol] + Phosphate [cytosol]. Tripeptide transport, encoded by k141_44_36.
- D-Malate [extracellular space] <=> D-Malate [cytosol]. D-Malate transport (transport mechanism unknown - evidence from biolog data), no gene assigned.
- H+ [extracellular space] + L-Malate [extracellular space] => H+ [cytosol] + L-Malate [cytosol]. L malate reversible transport via proton symport, encoded by k141_76_10.
- L-Malate [extracellular space] + Sodium [extracellular space] => L-Malate [cytosol] + Sodium [cytosol]. Namalate symporter, encoded by k141_77_90.
- ATP [cytosol] + H2O [cytosol] + Mannotetraose [extracellular space] => ADP [cytosol] + H+ [cytosol] + Mannotetraose [cytosol] + Phosphate [cytosol]. Mannotetraose transport via ABC transporter, no gene assigned.
- ATP [cytosol] + H2O [cytosol] + L methionine R oxide [extracellular space] => ADP [cytosol] + H+ [cytosol] + L methionine R oxide [cytosol] + Phosphate [cytosol]. L methionine R oxide transport via ABC system, encoded by k141_131_5 or (k141_72_14 and k141_92_31).
- ATP [cytosol] + H2O [cytosol] + L Methionine S oxide [extracellular space] => ADP [cytosol] + H+ [cytosol] + L Methionine S oxide [cytosol] + Phosphate [cytosol]. L methionine S oxide transport via ABC system, encoded by k141_131_5 or (k141_72_14 and k141_92_31).
- ATP [cytosol] + H2O [cytosol] + L-Methionine [extracellular space] => ADP [cytosol] + H+ [cytosol] + L-Methionine [cytosol] + Phosphate [cytosol]. L-methionine transport via ABC system, encoded by k141_131_5 or k141_27_75 or k141_47_13 or k141_55_117 or k141_72_59 or (k141_72_14 and k141_92_31).
- Fumarate [extracellular space] + Sodium [extracellular space] => Fumarate [cytosol] + Sodium [cytosol]. Na+/fumarate symporter, encoded by k141_77_90.
- ATP [cytosol] + H2O [cytosol] + Methanesulfonate [extracellular space] => ADP [cytosol] + H+ [cytosol] + Methanesulfonate [cytosol] + Phosphate [cytosol]. Methanesulfonate transport via ABC system, encoded by k141_26_18.
- 4 H+ [cytosol] + Sodium [cytosol] + NADH [cytosol] + Ubiquinone-8 [cytosol] => 3 H+ [periplasm] + Sodium [periplasm] + NAD+ [cytosol] + Ubiquinol-8 [cytosol]. NADH: quinone oxidoreductas, NQR-type, encoded by k141_124_86 and k141_124_87 and k141_124_88 and k141_124_90.
- 2 H+ [extracellular space] + Sodium [cytosol] => 2 H+ [cytosol] + Sodium [extracellular space]. Sodium proton antiporter (H:NA is 2), encoded by k141_131_7 or k141_138_33 or (k141_131_7 and k141_66_83) or (k141_138_33 and k141_138_34).
- H+ [periplasm] + Ammonium [periplasm] => H+ [cytosol] + Ammonium [cytosol]. Ammonia ireversible transport (periplasm), encoded by k141_92_39.
- Oxalate [extracellular space] <=> Oxalate [cytosol]. OXAt_1, no gene assigned.
- Phenylethyl alcohol [cytosol] <=> Phenylethyl alcohol [extracellular space]. Phenylethylalcohol transport, no gene assigned.
- Pimelate [extracellular space] => Pimelate [cytosol]. PIMEtr, no gene assigned.
- ATP [cytosol] + H2O [cytosol] + Phosphate [extracellular space] => ADP [cytosol] + H+ [cytosol] + 2 Phosphate [cytosol]. Phosphate transport via ABC system (EC 3.6.3.27), encoded by k141_55_81 or k141_55_82 or k141_55_83 or k141_55_84 or k141_79_176 or (k141_55_81 and k141_55_82) or (k141_55_81 and k141_55_83) or (k141_55_81 and k141_55_82 and k141_55_83) or (k141_55_81 and k141_55_82 and k141_55_84) or (k141_55_81 and k141_55_82 and k141_55_83 and k141_55_84).
- 3 Sodium [extracellular space] + Phosphate [extracellular space] => 3 Sodium [cytosol] + Phosphate [cytosol]. Phosphate transport in/out via three Na+ symporter, encoded by k141_75_60.
- H2O [cytosol] + Sodium [cytosol] + Diphosphate [cytosol] => H+ [cytosol] + Sodium [extracellular space] + 2 Phosphate [cytosol]. Inorganic diphosphatase (sodium translocation), encoded by k141_34_46.
- Propanoyl phosphate [extracellular space] <=> Propanoyl phosphate [cytosol]. Propanoyl phosphate transport (transport mechanism unknown - evidence from biolog data), no gene assigned.
- ATP [cytosol] + H2O [cytosol] + Diphosphate [extracellular space] => ADP [cytosol] + H+ [cytosol] + Phosphate [cytosol] + Diphosphate [cytosol]. Diphosphate transport in via ABC system, encoded by k141_55_81 and k141_55_82 and k141_55_83 and k141_55_84.
- H+ [extracellular space] + Diphosphate [extracellular space] => H+ [cytosol] + Diphosphate [cytosol]. Diphosphate transporter,, encoded by k141_79_176.
- ATP [cytosol] + H2O [cytosol] + L-Proline [extracellular space] => ADP [cytosol] + H+ [cytosol] + Phosphate [cytosol] + L-Proline [cytosol]. L-proline transport via ABC system, encoded by k141_27_75 or k141_47_13 or k141_72_59 or k141_87_45.
- ATP [cytosol] + H2O [cytosol] + Putrescine [extracellular space] => ADP [cytosol] + H+ [cytosol] + Phosphate [cytosol] + Putrescine [cytosol]. Putrescine transport via ABC system (EC 3.6.3.31), encoded by k141_92_30 or (k141_92_30 and k141_92_31) or (k141_92_30 and k141_92_32 and k141_92_33) or (k141_92_30 and k141_92_31 and k141_92_32 and k141_92_33).
- H+ [extracellular space] + Raffinose [extracellular space] => H+ [cytosol] + Raffinose [cytosol]. Raffinose transport in via proton symport, no gene assigned.
- H+ [extracellular space] + Riboflavin C17H20N4O6 [extracellular space] => H+ [cytosol] + Riboflavin C17H20N4O6 [cytosol]. Riboflavin transport in via proton symport, encoded by k141_9_52.
- ATP [cytosol] + H2O [cytosol] + Serine-glutamine-glycine tripeptide [extracellular space] => ADP [cytosol] + H+ [cytosol] + Phosphate [cytosol] + Serine-glutamine-glycine tripeptide [cytosol]. Tripeptide transport, encoded by k141_44_36.
- ATP [cytosol] + H2O [cytosol] + L-Serine [periplasm] => ADP [cytosol] + H+ [cytosol] + Phosphate [cytosol] + L-Serine [cytosol]. L-serine transport via ABC system (periplasm), encoded by k141_65_34.
- ATP [cytosol] + H2O [cytosol] + Iron bound extracellular staphyloferrin A [extracellular space] => ADP [cytosol] + Fe2+ [cytosol] + H+ [cytosol] + Phosphate [cytosol] + Staphyloferrin A [cytosol]. Siderophore Mediated Iron Acquisition: Staphyloferrin B transport via ABC, encoded by k141_76_33.
- ATP [cytosol] + H2O [cytosol] + Staphyloferrin A [cytosol] => ADP [cytosol] + H+ [cytosol] + Phosphate [cytosol] + Staphyloferrin A [extracellular space]. Siderophore Mediated Iron Acquisition: Staphyloferrin A export, encoded by k141_129_34 and k141_76_33.
- H+ [extracellular space] + Sulfate [extracellular space] => H+ [cytosol] + Sulfate [cytosol]. Sulfate transport in via proton symport, encoded by k141_51_31.
- ATP [cytosol] + H2O [cytosol] + Spermidine [extracellular space] => ADP [cytosol] + H+ [cytosol] + Phosphate [cytosol] + Spermidine [cytosol]. Spermidine transport via ABC system (EC 3.6.3.31), encoded by k141_92_30 or k141_92_32 or (k141_92_30 and k141_92_31) or (k141_92_30 and k141_92_32 and k141_92_33) or (k141_92_30 and k141_92_31 and k141_92_32 and k141_92_33).
- ATP [cytosol] + H2O [cytosol] + Sulfate [extracellular space] => ADP [cytosol] + H+ [cytosol] + Phosphate [cytosol] + Sulfate [cytosol]. Sulfate transport via ABC system (EC 3.6.3.25), encoded by k141_124_62 or k141_51_31 or k141_55_37 or k141_72_59 or k141_87_45.
- Sulfur [extracellular space] <=> Sulfur [cytosol]. Sulfur diffusion, spontaneous (no gene).
- D-tartrate [extracellular space] <=> D-tartrate [cytosol]. D-tartrate transport (transport mechanism unknown - evidence from biolog data), no gene assigned.
- ATP [cytosol] + H2O [cytosol] + Taurine [extracellular space] => ADP [cytosol] + H+ [cytosol] + Phosphate [cytosol] + Taurine [cytosol]. Taurine transport via ABC system (EC 3.6.3.36), encoded by k141_26_18 or k141_55_82 or k141_79_169.
- ATP [cytosol] + H2O [cytosol] + Thiamin [extracellular space] => ADP [cytosol] + H+ [cytosol] + Phosphate [cytosol] + Thiamin [cytosol]. Thiamine transport via ABC system, encoded by k141_79_101.
- ATP [cytosol] + H2O [cytosol] + Thiosulfate [extracellular space] => ADP [cytosol] + H+ [cytosol] + Phosphate [cytosol] + Thiosulfate [cytosol]. Thiosulfate transport via ABC system (EC 3.6.3.25), encoded by k141_124_62.
- ATP [cytosol] + H2O [cytosol] + L-Valine [extracellular space] => ADP [cytosol] + H+ [cytosol] + Phosphate [cytosol] + L-Valine [cytosol]. L-valine transport via ABC system, encoded by k141_27_75 or k141_47_13 or k141_72_59 or k141_87_43.
- H+ [extracellular space] + L-Valine [extracellular space] => H+ [cytosol] + L-Valine [cytosol]. L valine reversible transport via proton symport, encoded by k141_76_39 and k141_76_40.
- ATP [cytosol] + H2O [cytosol] + Xylotriose [extracellular space] => ADP [cytosol] + H+ [cytosol] + Phosphate [cytosol] + Xylotriose [cytosol]. Xylotriose ABC transport, encoded by k141_124_62.
- ATP [cytosol] + H2O [cytosol] + Xylan (4 backbone units, 1 glcur side chain) [extracellular space] => ADP [cytosol] + H+ [cytosol] + Phosphate [cytosol] + Xylan (4 backbone units, 1 glcur side chain) [cytosol]. Oligo-xylan ABC transport, encoded by k141_124_62.
- ATP [cytosol] + H2O [cytosol] + Xylobiose [extracellular space] => ADP [cytosol] + H+ [cytosol] + Phosphate [cytosol] + Xylobiose [cytosol]. Xylobiose ABC transport, encoded by k141_124_62.
- ATP [cytosol] + H2O [cytosol] + D-Xylose [extracellular space] => ADP [cytosol] + H+ [cytosol] + Phosphate [cytosol] + D-Xylose [cytosol]. D-xylose transport via ABC system, encoded by k141_124_62 or k141_92_7.
- H+ [extracellular space] + D-Xylose [extracellular space] => H+ [cytosol] + D-Xylose [cytosol]. D-xylose transport in via proton symport, encoded by k141_65_60.
- Folate [extracellular space] => Folate [cytosol]. Facilitated diffusion, encoded by k141_9_52.
- R Acetoin [extracellular space] + ATP [cytosol] + H2O [cytosol] => R Acetoin [cytosol] + ADP [cytosol] + H+ [cytosol] + Phosphate [cytosol]. Acetoin transport via ABC system, encoded by k141_55_18 or (k141_124_62 and k141_72_14).
- R Acetoin [cytosol] + ATP [cytosol] + H2O [cytosol] => R Acetoin [extracellular space] + ADP [cytosol] + H+ [cytosol] + Phosphate [cytosol]. Acetoin efflux  via ABC system, encoded by k141_124_62 and k141_72_14.
- Cadmium [cytosol] + H+ [extracellular space] + Potassium [extracellular space] => Cadmium [extracellular space] + H+ [cytosol] + Potassium [cytosol]. Cadminum transport out via antiport, encoded by k141_49_7.
- Potassium [extracellular space] <=> Potassium [cytosol]. Potassium transport via uniport (facilitated diffusion), encoded by k141_105_69.
- Potassium [cytosol] + Sodium [extracellular space] => Potassium [extracellular space] + Sodium [cytosol]. NAKtr, encoded by k141_105_147.
- ATP [cytosol] + H2O [cytosol] + Potassium [extracellular space] => ADP [cytosol] + H+ [cytosol] + Potassium [cytosol] + Phosphate [cytosol]. Potassium ABC transporter (EC 3.6.3.10, 3.6.3.12), encoded by k141_135_2 or k141_47_49 or k141_47_50 or (k141_47_49 and k141_47_50) or (k141_47_49 and k141_47_50 and k141_47_51).
- Potassium [cytosol] + Ammonium [extracellular space] => Potassium [extracellular space] + Ammonium [cytosol]. Ammonium transport out via K+ antiport, encoded by k141_92_39.
- H+ [extracellular space] + Potassium [extracellular space] + Zinc [cytosol] => H+ [cytosol] + Potassium [cytosol] + Zinc [extracellular space]. Zinc transport out via antiport, encoded by k141_49_7.
- ATP [cytosol] + H2O [cytosol] + Zinc [extracellular space] => ADP [cytosol] + H+ [cytosol] + Phosphate [cytosol] + Zinc [cytosol]. Zinc transport via ABC system (EC 3.6.3.5), encoded by k141_105_219 or k141_69_28 or k141_77_64 or (k141_105_219 and k141_69_29) or (k141_69_28 and k141_86_18).
- Co2+ [cytosol] <=> Co2+ [extracellular space]. Cobalt (Co+2) transport via diffusion (extracellular to cytoplasm), encoded by k141_34_62 or k141_69_42.
- ATP [cytosol] + Co2+ [extracellular space] + H2O [cytosol] => ADP [cytosol] + Co2+ [cytosol] + H+ [cytosol] + Phosphate [cytosol]. Cobalt transport via ABC system, encoded by k141_101_120 or k141_26_18 or k141_9_43 or k141_9_52.
- ATP [cytosol] + Copper [extracellular space] + H2O [cytosol] => ADP [cytosol] + Copper [cytosol] + H+ [cytosol] + Phosphate [cytosol]. Copper transport via ABC system (EC 3.6.3.4), encoded by k141_124_44.
- ATP [cytosol] + Copper [cytosol] + H2O [cytosol] => ADP [cytosol] + Copper [extracellular space] + H+ [cytosol] + Phosphate [cytosol]. Copper export via ATPase (EC 3.6.3.4), encoded by k141_124_44.
- L-Lactate [extracellular space] <=> L-Lactate [cytosol]. LACLt2, no gene assigned.
- 2 H+ [extracellular space] + L-Lactate [cytosol] + L-Malate [extracellular space] + Sodium [cytosol] => 2 H+ [cytosol] + L-Lactate [extracellular space] + L-Malate [cytosol] + Sodium [extracellular space]. Malate HNa lactate antiporter, encoded by k141_66_83.
- ATP [cytosol] + H2O [cytosol] + D-Methionine [extracellular space] => ADP [cytosol] + H+ [cytosol] + D-Methionine [cytosol] + Phosphate [cytosol]. D-methionine transport via ABC system, encoded by k141_131_5 or k141_136_9 or k141_55_117 or k141_87_45 or (k141_72_14 and k141_92_31).
- H+ [extracellular space] + D-Methionine [cytosol] => H+ [cytosol] + D-Methionine [extracellular space]. Methionine antiporter, encoded by k141_48_20.
- ATP [cytosol] + H2O [cytosol] + Magnesium [extracellular space] => ADP [cytosol] + H+ [cytosol] + Magnesium [cytosol] + Phosphate [cytosol]. Magnesium transport via ABC system (EC 3.6.3.2), encoded by k141_34_62 or k141_77_51.
- Magnesium [cytosol] <=> Magnesium [extracellular space]. Magnesium transport in/out via permease (no H+), encoded by k141_105_64 or k141_138_115 or k141_34_62 or k141_69_42.
- ATP [cytosol] + H2O [cytosol] + Manganese [extracellular space] => ADP [cytosol] + H+ [cytosol] + Manganese [cytosol] + Phosphate [cytosol]. Manganese transport via ABC system (EC 3.6.3.35), encoded by k141_69_28 or k141_79_101 or (k141_69_28 and k141_86_18).
- 2 H+ [extracellular space] + Manganese [cytosol] => 2 H+ [cytosol] + Manganese [extracellular space]. Mn2t, encoded by k141_139_6.
- H+ [extracellular space] + Manganese [extracellular space] => H+ [cytosol] + Manganese [cytosol]. Manganese transport in via proton symport, encoded by k141_139_6.
- ATP [cytosol] + H2O [cytosol] + Molybdate [extracellular space] => ADP [cytosol] + H+ [cytosol] + Molybdate [cytosol] + Phosphate [cytosol]. Molybdate transport via ABC system (EC 3.6.3.29), encoded by k141_124_62 or k141_79_169 or (k141_64_49 and k141_92_32).
- ATP [cytosol] + H2O [cytosol] + Molybdate [cytosol] => ADP [cytosol] + H+ [cytosol] + Molybdate [extracellular space] + Phosphate [cytosol]. T06232b (EC 3.6.3.29), encoded by k141_64_49 and k141_92_32.
- ATP [cytosol] + H2O [cytosol] + D-Ribose [extracellular space] => ADP [cytosol] + H+ [cytosol] + Phosphate [cytosol] + D-Ribose [cytosol]. D-ribose transport via ABC system (EC 3.6.3.17), encoded by k141_88_22 or k141_92_7.
- ATP [cytosol] + H2O [cytosol] + D-Ribose [cytosol] => ADP [cytosol] + H+ [cytosol] + Phosphate [cytosol] + D-Ribose [extracellular space]. D ribose transport out via ABC system, encoded by k141_88_22.